output_orthofinder_from_UTI89 (PaulineGHG/aucomana): lipoprotein posttranslational modification
Organism: an organism or community that the file does not name
4 reactions and 4 genes.

1. phosphatidylglycerol-prolipoprotein diacylglyceryl transferase (RXN0-20)
   an L-1-phosphatidyl-sn-glycerol + a [prolipoprotein]-L-cysteine → sn-glycerol 1-phosphate + H+ + a [prolipoprotein]-S-1,2-diacyl-sn-glyceryl-L-cysteine  (cytosol)
   Genes: ECIAI1_2936

2. lipoprotein signal peptidase (RXN-17362)
   a [prolipoprotein]-S-1,2-diacyl-sn-glyceryl-L-cysteine + H2O → an (S-diacyl-sn-glyceryl)-L-cysteinyl-[apolipoprotein] + a lipoprotein signal peptide  (cytosol)
   Genes: ECIAI1_0028

3. apolipoprotein N-acyltransferase (RXN-17363)
   an (S-diacyl-sn-glyceryl)-L-cysteinyl-[apolipoprotein] + a phosphoglyceride → an N-acyl-(S-diacyl-sn-glyceryl)-L-cysteinyl-[lipoprotein] + a 1-lyso-phospholipid + H+  (cytosol)
   Genes: ECIAI1_0641

4. protease IV, a signal peptide peptidase (RXN0-3201)
   a lipoprotein signal peptide + H2O → a peptide  (cytosol)
   Genes: ECIAI1_1829

Genes: ECIAI1_0028, ECIAI1_0641, ECIAI1_2936, ECIAI1_1829